Pathway: DNA replication - Yersinia pestis PBM19
KEGG pathway ypw03030
Organism: Yersinia pestis PBM19 (Prokaryotes > Bacteria > Enterobacteria > Yersinia)
Derived from the reference map by orthology, which does not show that the pathway is active here.
Class: Genetic Information Processing > Replication and repair

[Genes]
* holE (CH59_3385): DNA polymerase III subunit theta [K02345; EC 2.7.7.7]
* dnaQ (CH59_771): DNA polymerase III, epsilon subunit [K02342; EC 2.7.7.7]
* dnaE (CH59_800): DNA polymerase III [K02337; EC 2.7.7.7]
* dnaE (CH59_4385): DNA polymerase III [K02337; EC 2.7.7.7]
* dnaX (CH59_2943): DNA polymerase III, subunit gamma and tau [K02343; EC 2.7.7.7]
* holB (CH59_230): DNA polymerase III, delta' subunit [K02341; EC 2.7.7.7]
* holA (CH59_3481): DNA polymerase III, delta subunit [K02340; EC 2.7.7.7]
* holD (CH59_1434): DNA polymerase III subunit psi [K02344; EC 2.7.7.7]
* CH59_2605: DNA polymerase III chi subunit, HolC family protein [K02339; EC 2.7.7.7]
* dnaN (CH59_2053): DNA polymerase III, beta subunit [K02338; EC 2.7.7.7]
* dnaB (CH59_1545): replicative DNA helicase [K02314; EC 5.6.2.3]
* dnaG (CH59_1220): DNA primase [K02316; EC 2.7.7.101]
* ssb (CH59_1540): single-stranded DNA-binding protein [K03111]
* CH59_772: RNase H family protein [K03469; EC 3.1.26.4]
* rnhB (CH59_801): ribonuclease HII [K03470; EC 3.1.26.4]
* polA (CH59_2112): DNA polymerase I [K02335; EC 2.7.7.7]
* ligA (CH59_3080): DNA ligase, NAD-dependent [K01972; EC 6.5.1.2]
* CH59_2135: NAD-dependent DNA ligase adenylation domain protein [K01972; EC 6.5.1.2]
